One subsystem of The Consensus Genome-Scale Metabolic Model of Yeast (hongzhonglu/digital_cell_course), a genome-scale metabolic model of Saccharomyces cerevisiae S288C: 18 reactions and 24 genes.

- citrate <=> cis-aconitate + H2O in the cytoplasm. citrate to cis-aconitate(3-), cytoplasmic (EC 4.2.1.3), encoded by ACO1. PMID 15975908.
- cis-aconitate + H2O <=> isocitrate in the cytoplasm. cis-aconitate(3-) to isocitrate (EC 4.2.1.3), encoded by ACO1. PMID 15975908.
- fumarate + H2O <=> (S)-malate in the cytoplasm. fumarase, cytoplasmic (EC 4.2.1.2), encoded by FUM1. PMID 11585823, 20231875.
- (S)-malate + NAD <=> H+ + NADH + oxaloacetate in the cytoplasm. malate dehydrogenase, cytoplasmic (EC 1.1.1.37), encoded by MDH2. PMID 11914276.
- (S)-malate + NAD <=> H+ + NADH + oxaloacetate in the peroxisome. malate dehydrogenase, peroxisomal (EC 1.1.1.37), encoded by MDH3. PMID 9175438.
- acetyl-CoA + H2O + oxaloacetate => citrate + CoA + H+ in the peroxisome. citrate synthase, peroxisomal (EC 2.3.3.16), encoded by CIT2. PMID 10587442.
- cis-aconitate + H2O <=> isocitrate in the mitochondrion. cis-aconitate(3-) to isocitrate (EC 4.2.1.3), encoded by ACO1. PMID 21623372.
- isocitrate + NAD => 2-oxoglutarate + CO2 + NADH in the mitochondrion. isocitrate dehydrogenase (NAD+) (EC 1.1.1.41), encoded by IDH1 and IDH2. PMID 1644826.
- 2-oxoglutarate + H+ + lipoamide => CO2 + S(8)-succinyldihydrolipoamide in the mitochondrion. oxoglutarate dehydrogenase (lipoamide) (EC 1.2.4.2, 1.8.1.4, 2.3.1.61), encoded by (KGD2 and LPD1 and KGD1 and KGD4) or (KGD2 and LPD1 and KGD1). PMID 10224250.
- CoA + S(8)-succinyldihydrolipoamide => dihydrolipoamide + succinyl-CoA in the mitochondrion. oxoglutarate dehydrogenase (dihydrolipoamide S-succinyltransferase) (EC 1.2.4.2, 1.8.1.4, 2.3.1.61), encoded by (KGD2 and LPD1 and KGD1 and KGD4) or (KGD2 and LPD1 and KGD1). PMID 2178788.
- ADP + phosphate + succinyl-CoA => ATP + CoA + succinate in the mitochondrion. succinate-CoA ligase (ADP-forming) (EC 6.2.1.5), encoded by LSC2 and LSC1. PMID 9874242.
- FADH2 + fumarate <=> FAD + H+ + succinate in the mitochondrion. fumarate reductase (EC 1.3.1.6), encoded by FRD1. PMID 22672422, 8946166, 9587404. model.S(606,350) curated (PR #222)
- succinate + ubiquinone-6 <=> fumarate + ubiquinol-6 in the mitochondrion. succinate dehydrogenase (ubiquinone-6) (EC 1.3.5.1), encoded by (SDH4 and SDH9 and SDH3 and SDH2) or (SDH4 and SDH3 and SDH1 and SDH2) or (SHH4 and SDH9 and SDH3 and SDH2). PMID 9929002.
- fumarate + H2O <=> (S)-malate in the mitochondrion. fumarase (EC 4.2.1.2), encoded by FUM1. PMID 9627400.
- (S)-malate + NAD <=> H+ + NADH + oxaloacetate in the mitochondrion. malate dehydrogenase (EC 1.1.1.37), encoded by MDH1. PMID 9175438.
- acetyl-CoA + H2O + oxaloacetate => citrate + CoA + H+ in the mitochondrion. citrate synthase (EC 2.3.3.1), encoded by CIT1 or CIT3. PMID 9140965.
- citrate <=> cis-aconitate + H2O in the mitochondrion. citrate to cis-aconitate(3-) (EC 4.2.1.3), encoded by ACO1. PMID 21623372.
- isocitrate + NADP(+) => 2-oxoglutarate + CO2 + NADPH in the mitochondrion. isocitrate dehydrogenase (EC 1.1.1.42), encoded by IDP1. PMID 1989987, 8099357.

Genes: ACO1, CIT1, CIT3, CIT2, FUM1, FRD1, IDH1, IDH2, MDH1, MDH2, MDH3, KGD2, LPD1, KGD1, KGD4, SDH4, SDH9, SDH3, SDH2, SDH1, SHH4, LSC2, LSC1, IDP1

Subsystem: Citrate cycle (TCA cycle)